NAD/NADH phosphorylation and dephosphorylation in Setaria italica
Subsystem of Setaria_italica_SEED_model (dengxiao01/model_contorl), a genome-scale metabolic model of Setaria italica. It holds 3 reactions and 2 genes.
The model file names no subsystems; reactions are grouped by the subsystem or pathway that their identifiers have in BiGG, VMH, KEGG or MetaCyc, so a group may be only a fragment of its pathway.

reaction | equation | compartment | EC | gene rule | PMID
rxn00078_c0: ATP:NADH 2'-phosphotransferase | ATP + NADH -> NADPH + ADP + H+ | cytosol_0 | 2.7.1.86 | Si000598m or Si021731m | -
rxn00078_x0: ATP:NADH 2'-phosphotransferase | ATP + NADH -> NADPH + ADP + H+ | peroxisome_0 | 2.7.1.86 | Si000598m or Si021731m | -
rxn24404_c0: RXN-7703 | H2O + NADPH <-> NADH + Phosphate | cytosol_0 | 3.1.3.- | unknown gene | -

Genes: Si000598m, Si021731m